Cardiolipin Biosynthesis CL(18:2(9Z,12Z)/22:5(4Z,7Z,10Z,13Z,16Z)/18:2(9Z,12Z)/22:5(7Z,10Z,13Z,16Z,19Z)) (SMP0071892, PW072908)

Organism: Mus musculus
Category: Metabolic

Description
Cardiolipin (CL) is an important component of the inner mitochondrial membrane where it constitutes about 20% of the total lipid composition. It is essential for the optimal function of numerous enzymes that are involved in mitochondrial energy metabolism (Wikipedia). Cardiolipin biosynthesis occurs mainly in the mitochondria, but there also exists an alternative synthesis route for CDP-diacylglycerol that takes place in the endoplasmic reticulum. This second route may supplement this pathway. All membrane-localized enzymes are coloured dark green in the image. First, dihydroxyacetone phosphate (or glycerone phosphate) from glycolysis is used by the cytosolic enzyme glycerol-3-phosphate dehydrogenase [NAD(+)] to synthesize sn-glycerol 3-phosphate. Second, the mitochondrial outer membrane enzyme glycerol-3-phosphate acyltransferase esterifies an acyl-group to the sn-1 position of sn-glycerol 3-phosphate to form 1-acyl-sn-glycerol 3-phosphate (lysophosphatidic acid or LPA). Third, the enzyme 1-acyl-sn-glycerol-3-phosphate acyltransferase converts LPA into phosphatidic acid (PA or 1,2-diacyl-sn-glycerol 3-phosphate) by esterifying an acyl-group to the sn-2 position of the glycerol backbone. PA is then transferred to the inner mitochondrial membrane to continue cardiolipin synthesis. Fourth, magnesium-dependent phosphatidate cytidylyltransferase catalyzes the conversion of PA into CDP-diacylglycerol. Fifth, CDP-diacylglycerol--glycerol-3-phosphate 3-phosphatidyltransferase synthesizes phosphatidylglycerophosphate (PGP). Sixth, phosphatidylglycerophosphatase and protein-tyrosine phosphatase dephosphorylates PGP to form phosphatidylglycerol (PG). Last, cardiolipin synthase catalyzes the synthesis of cardiolipin by transferring a phosphatidyl group from a second CDP-diacylglycerol to PG. It requires a divalent metal cation cofactor.

Proteins
Glycerol-3-phosphate acyltransferase 1, mitochondrial (Gpam, Q61586); Phosphatidylglycerophosphatase and protein-tyrosine phosphatase 1 (Ptpmt1, Q66GT5); CDP-diacylglycerol--glycerol-3-phosphate 3-phosphatidyltransferase, mitochondrial (Pgs1, Q8BHF7); Phosphatidate cytidylyltransferase 2 (Cds2, Q99L43); 1-acyl-sn-glycerol-3-phosphate acyltransferase epsilon (Agpat5, Q9D1E8); Cardiolipin synthase (CMP-forming) (Crls1, Q80ZM8); Glycerol-3-phosphate dehydrogenase [NAD(+)], cytoplasmic (Gpd1, P13707)

Metabolites
CDP-DG(18:2(9Z,12Z)/22:5(4Z,7Z,10Z,13Z,16Z)); CDP-DG(18:2(9Z,12Z)/22:5(7Z,10Z,13Z,16Z,19Z)); CL(18:2(9Z,12Z)/22:5(4Z,7Z,10Z,13Z,16Z)/18:2(9Z,12Z)/22:5(7Z,10Z,13Z,16Z,19Z)); Coenzyme A; Cytidine monophosphate; Cytidine triphosphate; Dihydroxyacetone phosphate; Glycerol 3-phosphate; Hydrogen Ion; LPA(18:2(9Z,12Z)/0:0); Linoleoyl-CoA; NAD; NADH; Osbondoyl-CoA; PA(18:2(9Z,12Z)/22:5(4Z,7Z,10Z,13Z,16Z)); PG(18:2(9Z,12Z)/22:5(4Z,7Z,10Z,13Z,16Z)); PGP(18:2(9Z,12Z)/22:5(4Z,7Z,10Z,13Z,16Z)); Phosphate; Pyrophosphate; Water

Reactions and transport
1. NADH + Dihydroxyacetone phosphate + Hydrogen Ion => NAD + Glycerol 3-phosphate; catalysed by Glycerol-3-phosphate dehydrogenase [NAD(+)], cytoplasmic (Gpd1)
2. Linoleoyl-CoA + Glycerol 3-phosphate => Coenzyme A + LPA(18:2(9Z,12Z)/0:0); catalysed by Glycerol-3-phosphate acyltransferase 1, mitochondrial (Gpam)
3. Osbondoyl-CoA + LPA(18:2(9Z,12Z)/0:0) => Coenzyme A + PA(18:2(9Z,12Z)/22:5(4Z,7Z,10Z,13Z,16Z)); catalysed by 1-acyl-sn-glycerol-3-phosphate acyltransferase epsilon (Agpat5)
4. Transport: PA(18:2(9Z,12Z)/22:5(4Z,7Z,10Z,13Z,16Z)) [Mitochondrial Outer Membrane] => PA(18:2(9Z,12Z)/22:5(4Z,7Z,10Z,13Z,16Z)) [Mitochondrial Inner Membrane]
5. PA(18:2(9Z,12Z)/22:5(4Z,7Z,10Z,13Z,16Z)) + Cytidine triphosphate => CDP-DG(18:2(9Z,12Z)/22:5(4Z,7Z,10Z,13Z,16Z)) + Pyrophosphate; catalysed by Phosphatidate cytidylyltransferase 2 (Cds2); EC 2.7.7.41
6. CDP-DG(18:2(9Z,12Z)/22:5(4Z,7Z,10Z,13Z,16Z)) + Glycerol 3-phosphate => Cytidine monophosphate + PGP(18:2(9Z,12Z)/22:5(4Z,7Z,10Z,13Z,16Z)); catalysed by CDP-diacylglycerol--glycerol-3-phosphate 3-phosphatidyltransferase, mitochondrial (Pgs1); EC 2.7.8.5
7. Water + PGP(18:2(9Z,12Z)/22:5(4Z,7Z,10Z,13Z,16Z)) => PG(18:2(9Z,12Z)/22:5(4Z,7Z,10Z,13Z,16Z)) + Phosphate; catalysed by Phosphatidylglycerophosphatase and protein-tyrosine phosphatase 1 (Ptpmt1)
8. PG(18:2(9Z,12Z)/22:5(4Z,7Z,10Z,13Z,16Z)) + CDP-DG(18:2(9Z,12Z)/22:5(7Z,10Z,13Z,16Z,19Z)) => Cytidine monophosphate + CL(18:2(9Z,12Z)/22:5(4Z,7Z,10Z,13Z,16Z)/18:2(9Z,12Z)/22:5(7Z,10Z,13Z,16Z,19Z)); catalysed by Cardiolipin synthase (CMP-forming) (Crls1)

Linked pathways
Glycolysis via Dihydroxyacetone phosphate